Pentose and glucuronate interconversions in an organism or community that the file does not name
Subsystem of XR_BR (itsamit/BovineGut), a genome-scale metabolic model of an organism or community that the file does not name. It holds 24 reactions and 25 genes.
The model file names no subsystems; reactions are grouped by the subsystem or pathway that their identifiers have in BiGG, VMH, KEGG or MetaCyc, so a group may be only a fragment of its pathway.

1. ATP:D-ribulose 5-phosphotransferase, EC 2.7.1.16, 2.7.1.47
   D-Ribulose + ATP <=> D-Ribulose5-phosphate + ADP + H+  (c0br)
   Genes: fig|6666666.1104739.peg.639

2. D xylose aldose ketose isomerase, EC 5.3.1.5
   Xylose <=> D-Lyxulose  (c0br)
   Genes: fig|6666666.1104739.peg.1931

3. UTP:alpha-D-glucose-1-phosphate uridylyltransferase, EC 2.7.7.9
   UTP + Glucose-1-phosphate <=> PPi + UDP-glucose  (c0br)
   Genes: fig|6666666.1104739.peg.411

4. UDP glucose NAD plus 6 oxidoreductase, EC 1.1.1.22
   UDP-glucose + H2O + 2 NAD <=> UDPglucuronate + 2 NADH + 3 H+  (c0br)
   Genes: fig|6666666.1104739.peg.1449

5. L xylulose 1 phosphate glycolaldehyde lyase glycerone phosphate forming, EC 4.1.2.19
   L-Xylulose 1-phosphate <=> Glycerone-phosphate + Glycolaldehyde  (c0br)
   Genes: fig|6666666.1104739.peg.157

6. ATP:D-ribulose 5-phosphotransferase, EC 2.7.1.16, 2.7.1.47
   D-Ribulose + ATP <=> ADP + H+ + D-Ribulose5-phosphate  (c0pr)
   Genes: fig|6666666.670881.peg.425

7. L Arabinose aldose ketose isomerase, EC 5.3.1.4
   L-Arabinose <=> L-Ribulose  (c0pr)
   Genes: fig|6666666.670881.peg.426 or fig|6666666.670881.peg.3014

8. ATP:L-ribulose 5-phosphotransferase, EC 2.7.1.16
   ATP + L-Ribulose <=> ADP + H+ + L-ribulose-5-phosphate  (c0pr)
   Genes: fig|6666666.670881.peg.425

9. L-ribulose-5-phosphate 4-epimerase, EC 5.1.3.4
   L-ribulose-5-phosphate <=> D-Xylulose5-phosphate  (c0pr)
   Genes: fig|6666666.670881.peg.427

10. ATP:D-xylulose 5-phosphotransferase, EC 2.7.1.17
   D-Lyxulose + ATP <=> D-Xylulose5-phosphate + ADP + H+  (c0pr)
   Genes: fig|6666666.670881.peg.1451

11. L-ribulose-5-phosphate 3-epimerase, EC 5.-.-.-, 5.1.3.1, 5.1.3.22
   L-ribulose-5-phosphate <=> L-Xylulose 5-phosphate  (c0pr)
   Genes: fig|6666666.670881.peg.433 or fig|6666666.670881.peg.430

12. D xylose aldose ketose isomerase, EC 5.3.1.5
   Xylose <=> D-Lyxulose  (c0pr)
   Genes: fig|6666666.670881.peg.1882

13. UTP:alpha-D-glucose-1-phosphate uridylyltransferase, EC 2.7.7.9
   UTP + Glucose-1-phosphate <=> PPi + UDP-glucose  (c0pr)
   Genes: fig|6666666.670881.peg.226

14. UDP glucose NAD plus 6 oxidoreductase, EC 1.1.1.22
   UDP-glucose + H2O + 2 NAD <=> UDPglucuronate + 2 NADH + 3 H+  (c0pr)
   Genes: fig|6666666.670881.peg.1864 or fig|6666666.670881.peg.1382 or fig|6666666.670881.peg.443

15. D Galacturonate aldose ketose isomerase, EC 5.3.1.12
   D-Galacturonate <=> D-Tagaturonate  (c0pr)
   Genes: fig|6666666.670881.peg.1433

16. D-Altronate:NAD+ 3-oxidoreductase, EC 1.1.1.58
   D-Altronate + NAD <=> NADH + H+ + D-Tagaturonate  (c0pr)
   Genes: fig|6666666.670881.peg.1735

17. ATP L xylulose 1 phosphotransferase, EC 2.7.1.5
   L-Lyxulose + ATP <=> L-Xylulose 1-phosphate + ADP + H+  (c0pr)
   Genes: fig|6666666.670881.peg.1543

18. L-xylulose 1-phosphate glycolaldehyde-lyase (glycerone-phosphate-forming), EC 4.1.2.19
   L-Xylulose 1-phosphate <=> Glycerone-phosphate + Glycolaldehyde  (c0pr)
   Genes: fig|6666666.618173.peg.1540

19. D-Mannonate:NAD+ 5-oxidoreductase, EC 1.1.1.57
   D-Mannonate + NAD <=> D-Fructuronate + NADH + H+  (c0pr)
   Genes: fig|6666666.670881.peg.762

20. D glucuronate aldose ketose isomerase, EC 5.3.1.12
   Glucuronate <=> D-Fructuronate  (c0pr)
   Genes: fig|6666666.670881.peg.1433

21. D-mannonate hydro-lyase, EC 4.2.1.8
   D-Mannonate => H2O + 2-keto-3-deoxygluconate  (c0pr)
   Genes: fig|6666666.670881.peg.763

22. 2-Dehydro-3-deoxy-D-gluconate:NAD+ 5-oxidoreductase, EC 1.1.1.125, 1.1.1.127
   2-keto-3-deoxygluconate + NAD <=> 2,5-Diketo-3-deoxy-D-gluconate + NADH + H+  (c0pr)
   Genes: fig|6666666.670881.peg.2410 or fig|6666666.670881.peg.2410

23. D-altronate hydro-lyase (2-dehydro-3-deoxy-D-gluconate-forming), EC 4.2.1.7
   D-Altronate => H2O + 2-keto-3-deoxygluconate  (c0pr)
   Genes: fig|6666666.618173.peg.912

24. Pectin pectylhydrolase, EC 3.1.1.11
   Pectin + H2O => Methanol + 2,5-Diketo-3-deoxy-D-gluconate  (c0pr)